Pathway: Sphingolipid metabolism - Bacillus megaterium WSH-002
KEGG pathway bmh00600
Organism: Bacillus megaterium WSH-002 (Prokaryotes > Bacteria > Bacilli > Priestia)
Projected from a reference pathway through KEGG orthologs, so not all of it need apply to this organism.
Class: Metabolism > Lipid metabolism

Reactions:
  Digalactosylceramide => Galactosylceramide. Digalactosylceramide + H2O <=> Galactosylceramide + D-Galactose (R04019, EC 3.2.1.22). Catalysed by alpha-galactosidase: melA (BMWSH_2447); alpha-galactosidase: galA (BMWSH_4786).
  Lactosylceramide => Glucosylceramide. Lactosylceramide + H2O <=> Glucosylceramide + D-Galactose (R03355, EC 3.2.1.23). Catalysed by beta-galactosidase: BMWSH_3075.
  alpha-D-Galactosyl-(1->4)-beta-D-galactosyl-(1->4)-beta-D-glucosyl-(1<->1)-ceramide => Lactosylceramide. alpha-D-Galactosyl-(1->4)-beta-D-galactosyl-(1->4)-beta-D-glucosyl-(1<->1)-ceramide + H2O <=> D-Galactose + Lactosylceramide (R03618, EC 3.2.1.22). Catalysed by alpha-galactosidase: melA; alpha-galactosidase: galA.
